Cardiolipin Biosynthesis CL(i-12:0/i-18:0/a-21:0/i-19:0) (SMP0053086, PW053994)

Organism: Homo sapiens
Category: Disease

Description:
Cardiolipin (CL) is an important component of the inner mitochondrial membrane where it constitutes about 20% of the total lipid composition. It is essential for the optimal function of numerous enzymes that are involved in mitochondrial energy metabolism. (Wikipedia) Cardiolipin biosynthesis occurs mainly in the mitochondria, but there also exists an alternative synthesis route for CDP-diacylglycerol that takes place in the endoplasmic reticulum. This second route may supplement this pathway. All membrane-localized enzymes are coloured dark green in the image. First, dihydroxyacetone phosphate (or glycerone phosphate) from glycolysis is used by the cytosolic enzyme glycerol-3-phosphate dehydrogenase [NAD(+)] to synthesize sn-glycerol 3-phosphate. Second, the mitochondrial outer membrane enzyme glycerol-3-phosphate acyltransferase esterifies an acyl-group to the sn-1 position of sn-glycerol 3-phosphate to form 1-acyl-sn-glycerol 3-phosphate (lysophosphatidic acid or LPA). Third, the enzyme 1-acyl-sn-glycerol-3-phosphate acyltransferase converts LPA into phosphatidic acid (PA or 1,2-diacyl-sn-glycerol 3-phosphate) by esterifying an acyl-group to the sn-2 position of the glycerol backbone. PA is then transferred to the inner mitochondrial membrane to continue cardiolipin synthesis. Fourth, magnesium-dependent phosphatidate cytidylyltransferase catalyzes the conversion of PA into CDP-diacylglycerol. Fifth, CDP-diacylglycerol--glycerol-3-phosphate 3-phosphatidyltransferase synthesizes phosphatidylglycerophosphate (PGP). Sixth, phosphatidylglycerophosphatase and protein-tyrosine phosphatase dephosphorylates PGP to form phosphatidylglycerol (PG). Last, cardiolipin synthase catalyzes the synthesis of cardiolipin by transferring a phosphatidyl group from a second CDP-diacylglycerol to PG. It requires a divalent metal cation cofactor. Newly synthesized cardiolipins undergo remodeling, a process carried out by the enzyme tafazzin. A mutated tafazzin gene disrupts this post-synthetic remodeling and causes Barth syndrome (BTHS), an X-linked human disease (PMID: 16973164). BTHS patients seem to lack acyl specificity and consequently, many potential cardiolipin species can exist (PMID: 16226238).

Proteins:
Phosphatidate cytidylyltransferase 2 (CDS2, O95674); Cardiolipin synthase (CRLS1, Q9UJA2); CDP-diacylglycerol--glycerol-3-phosphate 3-phosphatidyltransferase, mitochondrial (PGS1, Q32NB8); Glycerol-3-phosphate acyltransferase 1, mitochondrial (GPAM, Q9HCL2); Glycerol-3-phosphate dehydrogenase [NAD(+)], cytoplasmic (GPD1, P21695); Phosphatidylglycerophosphatase and protein-tyrosine phosphatase 1 (PTPMT1, Q8WUK0); 1-acyl-sn-glycerol-3-phosphate acyltransferase epsilon (AGPAT5, Q9NUQ2)

Metabolites:
CDP-DG(a-21:0/i-19:0); CDP-DG(i-12:0/i-18:0); CL(i-12:0/i-18:0/a-21:0/i-19:0); Coenzyme A; Cytidine monophosphate; Cytidine triphosphate; Dihydroxyacetone phosphate; Glycerol 3-phosphate; Hydrogen Ion; Isododecanoyl-CoA; Isooctadecanoyl-CoA; LPA(i-12:0/0:0); NAD; NADH; PA(i-12:0/i-18:0); PG(i-12:0/i-18:0); PGP(i-12:0/i-18:0); Phosphate; Pyrophosphate; Water

Reactions:
1. NADH + Dihydroxyacetone phosphate + Hydrogen Ion => NAD + Glycerol 3-phosphate; enzyme: Glycerol-3-phosphate dehydrogenase [NAD(+)], cytoplasmic (GPD1)
2. Isododecanoyl-CoA + Glycerol 3-phosphate => Coenzyme A + LPA(i-12:0/0:0); enzyme: Glycerol-3-phosphate acyltransferase 1, mitochondrial (GPAM)
3. LPA(i-12:0/0:0) + Isooctadecanoyl-CoA => Coenzyme A + PA(i-12:0/i-18:0); enzyme: 1-acyl-sn-glycerol-3-phosphate acyltransferase epsilon (AGPAT5)
4. Cytidine triphosphate + PA(i-12:0/i-18:0) => CDP-DG(i-12:0/i-18:0) + Pyrophosphate; enzyme: Phosphatidate cytidylyltransferase 2 (CDS2); EC 2.7.7.41
5. CDP-DG(i-12:0/i-18:0) + Glycerol 3-phosphate => Cytidine monophosphate + PGP(i-12:0/i-18:0); enzyme: CDP-diacylglycerol--glycerol-3-phosphate 3-phosphatidyltransferase, mitochondrial (PGS1); EC 2.7.8.5
6. Water + PGP(i-12:0/i-18:0) => PG(i-12:0/i-18:0) + Phosphate; enzyme: Phosphatidylglycerophosphatase and protein-tyrosine phosphatase 1 (PTPMT1)
7. CDP-DG(a-21:0/i-19:0) + PG(i-12:0/i-18:0) => Cytidine monophosphate + CL(i-12:0/i-18:0/a-21:0/i-19:0); enzyme: Cardiolipin synthase (CRLS1)

Linked pathways:
Glycolysis via Dihydroxyacetone phosphate

References:
PMID 16678169, PMID 21173190, PMID 22409430, PMID 18238778, PMID 16460752, PMID 24549054, PMID 7772607, PMID 14702039, PMID 17974005